Cyanoamino acid metabolism in Chlamydophila psittaci (strain RD1)
Subsystem of Path2Models BMID000000142291, a genome-scale metabolic model of Chlamydophila psittaci (strain RD1). It holds 1 reaction and 1 gene.
The model assigns no subsystems; reactions are grouped by the KEGG pathway of their KEGG reaction, so a group may be only a fragment of its pathway. Arrows are two-way because the pipeline did not curate directions.

- (6R)-5,10-methylenetetrahydrofolate + H2O + glycine <-> L-serine + (6S)-5,6,7,8-tetrahydrofolate in the intracellular. 5,10-Methylenetetrahydrofolate:glycine hydroxymethyltransferase (EC 2.1.2.1), encoded by Cpsi_2371.